Pathway: Metabolic pathways - Roseburia intestinalis M50/1 (part 1 of 5)
KEGG pathway rim01100
Organism: Roseburia intestinalis M50/1 (Prokaryotes > Bacteria > Clostridia > Roseburia)
Derived from the reference map by orthology, which does not show that the pathway is active here.
Class: Pathway map

## Valine/isoleucine biosynthesis, pyruvate => valine / 2-oxobutanoate => isoleucine (module M00019, complete in this genome)
(1) Pyruvate <=> (S)-2-Acetolactate. (S)-2-Acetolactate + CO2 <=> 2 Pyruvate (R00226, EC 2.2.1.6). Catalysed by acetolactate synthase I/II/III large subunit: ROI_13130, ROI_35410; acetolactate synthase I/III small subunit: ROI_24400, ROI_35420.
(2) (S)-2-Acetolactate <=> 3-Hydroxy-3-methyl-2-oxobutanoic acid (R05071, EC 1.1.1.86). Catalysed by ketol-acid reductoisomerase: ROI_24390.
(3) 3-Hydroxy-3-methyl-2-oxobutanoic acid => (R)-2,3-Dihydroxy-3-methylbutanoate. (R)-2,3-Dihydroxy-3-methylbutanoate + NADP+ <=> 3-Hydroxy-3-methyl-2-oxobutanoic acid + NADPH + H+ (R04440, EC 1.1.1.86). Catalysed by ketol-acid reductoisomerase: ROI_24390.
* Alternative to steps 2-3: (S)-2-Acetolactate => (R)-2,3-Dihydroxy-3-methylbutanoate. (R)-2,3-Dihydroxy-3-methylbutanoate + NADP+ <=> (S)-2-Acetolactate + NADPH + H+ (R04439, EC 1.1.1.86). Catalysed by ketol-acid reductoisomerase: ROI_24390.
(4) (R)-2,3-Dihydroxy-3-methylbutanoate <=> 3-Methyl-2-oxobutanoic acid. (R)-2,3-Dihydroxy-3-methylbutanoate <=> 3-Methyl-2-oxobutanoic acid + H2O (R04441, EC 4.2.1.9). Catalysed by dihydroxy-acid dehydratase: ROI_06880, ROI_13120.
(5) 3-Methyl-2-oxobutanoic acid <=> L-Valine. L-Valine + 2-Oxoglutarate <=> 3-Methyl-2-oxobutanoic acid + L-Glutamate (R01214, EC 2.6.1.42). Catalysed by branched-chain amino acid aminotransferase: ROI_00500.
(6) New starting compound: 2-Oxobutanoate <=> (S)-2-Aceto-2-hydroxybutanoate. Pyruvate + 2-Oxobutanoate <=> (S)-2-Aceto-2-hydroxybutanoate + CO2 (R08648, EC 2.2.1.6). Catalysed by acetolactate synthase I/II/III large subunit: ROI_13130, ROI_35410; acetolactate synthase I/III small subunit: ROI_24400, ROI_35420.
(7) (S)-2-Aceto-2-hydroxybutanoate <=> (R)-3-Hydroxy-3-methyl-2-oxopentanoate (R05069, EC 1.1.1.86). Catalysed by ketol-acid reductoisomerase: ROI_24390.
(8) (R)-3-Hydroxy-3-methyl-2-oxopentanoate => (R)-2,3-Dihydroxy-3-methylpentanoate. (R)-2,3-Dihydroxy-3-methylpentanoate + NADP+ <=> (R)-3-Hydroxy-3-methyl-2-oxopentanoate + NADPH + H+ (R05068, EC 1.1.1.86). Catalysed by ketol-acid reductoisomerase: ROI_24390.
(9) (R)-2,3-Dihydroxy-3-methylpentanoate <=> (S)-3-Methyl-2-oxopentanoic acid. (R)-2,3-Dihydroxy-3-methylpentanoate <=> (S)-3-Methyl-2-oxopentanoic acid + H2O (R05070, EC 4.2.1.9). Catalysed by dihydroxy-acid dehydratase: ROI_06880, ROI_13120.
(10) (S)-3-Methyl-2-oxopentanoic acid <=> L-Isoleucine. L-Isoleucine + 2-Oxoglutarate <=> (S)-3-Methyl-2-oxopentanoic acid + L-Glutamate (R02199, EC 2.6.1.42). Catalysed by branched-chain amino acid aminotransferase: ROI_00500.

## Glycolysis (Embden-Meyerhof pathway), glucose => pyruvate (module M00001, complete in this genome)
(1) alpha-D-Glucose <=> alpha-D-Glucose 6-phosphate. ATP + alpha-D-Glucose <=> ADP + alpha-D-Glucose 6-phosphate (R01786, EC 2.7.1.2). Catalysed by glucokinase: ROI_01310, ROI_01400.
(2) alpha-D-Glucose 6-phosphate <=> D-Fructose 6-phosphate (R13199, EC 5.3.1.9). Catalysed by glucose-6-phosphate isomerase: ROI_06920.
(3) D-Fructose 6-phosphate <=> D-Fructose 1,6-bisphosphate. ATP + D-Fructose 6-phosphate <=> ADP + D-Fructose 1,6-bisphosphate (R00756, EC 2.7.1.11). Catalysed by 6-phosphofructokinase 1: ROI_37250; ATP-dependent phosphofructokinase / diphosphate-dependent phosphofructokinase: ROI_40970.
(4) D-Fructose 1,6-bisphosphate <=> Glycerone phosphate + D-Glyceraldehyde 3-phosphate (R01068, EC 4.1.2.13). Catalysed by fructose-bisphosphate aldolase, class II: ROI_30080.
(5) Glycerone phosphate <=> D-Glyceraldehyde 3-phosphate. D-Glyceraldehyde 3-phosphate <=> Glycerone phosphate (R01015, EC 5.3.1.1). Catalysed by triosephosphate isomerase (TIM): ROI_38920.
(6) D-Glyceraldehyde 3-phosphate <=> 3-Phospho-D-glyceroyl phosphate. D-Glyceraldehyde 3-phosphate + Orthophosphate + NAD+ <=> 3-Phospho-D-glyceroyl phosphate + NADH + H+ (R01061, EC 1.2.1.12). Catalysed by glyceraldehyde 3-phosphate dehydrogenase (phosphorylating): ROI_38900.
(7) 3-Phospho-D-glyceroyl phosphate <=> 3-Phospho-D-glycerate. ATP + 3-Phospho-D-glycerate <=> ADP + 3-Phospho-D-glyceroyl phosphate (R01512, EC 2.7.2.3). Catalysed by phosphoglycerate kinase: ROI_38910.
(8) 3-Phospho-D-glycerate <=> 2-Phospho-D-glycerate. 2-Phospho-D-glycerate <=> 3-Phospho-D-glycerate (R01518, EC 5.4.2.11, 5.4.2.12). Catalysed by 2,3-bisphosphoglycerate-dependent phosphoglycerate mutase: ROI_32090; 2,3-bisphosphoglycerate-independent phosphoglycerate mutase: ROI_38940.
(9) 2-Phospho-D-glycerate <=> Phosphoenolpyruvate. 2-Phospho-D-glycerate <=> Phosphoenolpyruvate + H2O (R00658, EC 4.2.1.11). Catalysed by enolase 1/2/3: ROI_15370, ROI_38650.
(10) Phosphoenolpyruvate <=> Pyruvate. ATP + Pyruvate <=> ADP + Phosphoenolpyruvate (R00200, EC 2.7.1.40). Catalysed by pyruvate kinase: ROI_29080.

## Methionine biosynthesis, aspartate => homoserine => methionine (module M00017, complete in this genome)
(1) L-Aspartate <=> 4-Phospho-L-aspartate. ATP + L-Aspartate <=> ADP + 4-Phospho-L-aspartate (R00480, EC 2.7.2.4). Catalysed by aspartate kinase: ROI_04100.
(2) 4-Phospho-L-aspartate <=> L-Aspartate 4-semialdehyde. L-Aspartate 4-semialdehyde + Orthophosphate + NADP+ <=> 4-Phospho-L-aspartate + NADPH + H+ (R02291, EC 1.2.1.11). Catalysed by aspartate-semialdehyde dehydrogenase: ROI_24570.
(3) L-Aspartate 4-semialdehyde <=> L-Homoserine. L-Homoserine + NAD+ <=> L-Aspartate 4-semialdehyde + NADH + H+ (R01773, EC 1.1.1.3). Catalysed by homoserine dehydrogenase: ROI_30560. Alternatively: L-Homoserine + NADP+ <=> L-Aspartate 4-semialdehyde + NADPH + H+ (R01775, EC 1.1.1.3). Catalysed by homoserine dehydrogenase: ROI_30560.
(4) L-Homoserine <=> O-Succinyl-L-homoserine. Succinyl-CoA + L-Homoserine <=> CoA + O-Succinyl-L-homoserine (R01777, EC 2.3.1.46). Catalysed by homoserine O-succinyltransferase/O-acetyltransferase: ROI_25170.
(5) O-Succinyl-L-homoserine <=> L-Cystathionine. O-Succinyl-L-homoserine + L-Cysteine <=> L-Cystathionine + Succinate (R03260, EC 2.5.1.48). Catalysed by cystathionine gamma-synthase: ROI_19210.
(6) From the product of step 3: L-Homoserine <=> O-Phospho-L-homoserine. ATP + L-Homoserine <=> ADP + O-Phospho-L-homoserine (R01771, EC 2.7.1.39). Catalysed by phosphoserine / homoserine phosphotransferase: ROI_10740.
(7) O-Phospho-L-homoserine <=> L-Cystathionine. Reaction R13363. No gene is listed for this step.
(8) L-Cystathionine <=> L-Homocysteine. L-Cystathionine + H2O <=> L-Homocysteine + Ammonia + Pyruvate (R01286, EC 4.4.1.13). Catalysed by cysteine-S-conjugate beta-lyase: ROI_24840.
(9) L-Homocysteine <=> L-Methionine. 5-Methyltetrahydrofolate + L-Homocysteine <=> Tetrahydrofolate + L-Methionine (R00946, EC 2.1.1.13). Catalysed by 5-methyltetrahydrofolate--homocysteine methyltransferase: ROI_10180.

## Lysine biosynthesis, DAP aminotransferase pathway, aspartate => lysine (module M00527, complete in this genome)
(1) L-Aspartate <=> 4-Phospho-L-aspartate. Reaction R00480 (ROI_04100), as in step 1 of module M00017.
(2) 4-Phospho-L-aspartate <=> L-Aspartate 4-semialdehyde. Reaction R02291 (ROI_24570), as in step 2 of module M00017.
(3) L-Aspartate 4-semialdehyde <=> (2S,4S)-4-Hydroxy-2,3,4,5-tetrahydrodipicolinate. L-Aspartate 4-semialdehyde + Pyruvate <=> (2S,4S)-4-Hydroxy-2,3,4,5-tetrahydrodipicolinate + H2O (R10147, EC 4.3.3.7). Catalysed by 4-hydroxy-tetrahydrodipicolinate synthase: ROI_13380.
(4) (2S,4S)-4-Hydroxy-2,3,4,5-tetrahydrodipicolinate <=> 2,3,4,5-Tetrahydrodipicolinate. 2,3,4,5-Tetrahydrodipicolinate + NAD+ + H2O <=> (2S,4S)-4-Hydroxy-2,3,4,5-tetrahydrodipicolinate + NADH + H+ (R04198, EC 1.17.1.8). Catalysed by 4-hydroxy-tetrahydrodipicolinate reductase: ROI_13390. Alternatively: 2,3,4,5-Tetrahydrodipicolinate + NADP+ + H2O <=> (2S,4S)-4-Hydroxy-2,3,4,5-tetrahydrodipicolinate + NADPH + H+ (R04199, EC 1.17.1.8). Catalysed by 4-hydroxy-tetrahydrodipicolinate reductase: ROI_13390.
(5) 2,3,4,5-Tetrahydrodipicolinate <=> LL-2,6-Diaminoheptanedioate. LL-2,6-Diaminoheptanedioate + 2-Oxoglutarate <=> 2,3,4,5-Tetrahydrodipicolinate + L-Glutamate + H2O (R07613, EC 2.6.1.83). Catalysed by LL-diaminopimelate aminotransferase: ROI_10700.
(6) LL-2,6-Diaminoheptanedioate <=> meso-2,6-Diaminoheptanedioate (R02735, EC 5.1.1.7). Catalysed by diaminopimelate epimerase: ROI_19220, ROI_25930.
(7) meso-2,6-Diaminoheptanedioate <=> L-Lysine. meso-2,6-Diaminoheptanedioate <=> L-Lysine + CO2 (R00451, EC 4.1.1.20). Catalysed by diaminopimelate decarboxylase: ROI_00670.

## Gluconeogenesis, oxaloacetate => fructose-6P (module M00003, complete in this genome)
(1) Oxaloacetate <=> Phosphoenolpyruvate. ATP + Oxaloacetate <=> ADP + Phosphoenolpyruvate + CO2 (R00341, EC 4.1.1.49). Catalysed by phosphoenolpyruvate carboxykinase (ATP): ROI_22220.
(2) Phosphoenolpyruvate <=> 2-Phospho-D-glycerate. Reaction R00658 (ROI_15370, ROI_38650), as in step 9 of module M00001.
(3) 2-Phospho-D-glycerate <=> 3-Phospho-D-glycerate. Reaction R01518 (ROI_32090, ROI_38940), as in step 8 of module M00001.
(4) 3-Phospho-D-glycerate <=> 3-Phospho-D-glyceroyl phosphate. Reaction R01512 (ROI_38910), as in step 7 of module M00001.
(5) 3-Phospho-D-glyceroyl phosphate <=> D-Glyceraldehyde 3-phosphate. Reaction R01061 (ROI_38900), as in step 6 of module M00001.
(6) D-Glyceraldehyde 3-phosphate <=> Glycerone phosphate. Reaction R01015 (ROI_38920), as in step 5 of module M00001.
(7) Glycerone phosphate + D-Glyceraldehyde 3-phosphate <=> D-Fructose 1,6-bisphosphate. Reaction R01068 (ROI_30080), as in step 4 of module M00001.
(8) D-Fructose 1,6-bisphosphate <=> D-Fructose 6-phosphate. D-Fructose 1,6-bisphosphate + H2O <=> D-Fructose 6-phosphate + Orthophosphate (R00762, EC 3.1.3.11). Catalysed by fructose-1,6-bisphosphatase III: ROI_13400.

## Citrate cycle, first carbon oxidation, oxaloacetate => 2-oxoglutarate (module M00010, complete in this genome)
(1) Oxaloacetate + Acetyl-CoA <=> Citrate. Citrate + CoA <=> Acetyl-CoA + H2O + Oxaloacetate (R00351, EC 2.3.3.1, 2.3.3.3). Catalysed by citrate synthase: ROI_05900, ROI_22180, ROI_26170; citrate (Re)-synthase: ROI_22460.
(2) Citrate <=> Isocitrate. Citrate <=> cis-Aconitate + H2O (R01325, EC 4.2.1.3). Catalysed by aconitate hydratase: ROI_34560. Then: Isocitrate <=> cis-Aconitate + H2O (R01900, EC 4.2.1.3). Catalysed by aconitate hydratase: ROI_34560. Alternatively: Citrate <=> Isocitrate (R01324, EC 4.2.1.3). Catalysed by aconitate hydratase: ROI_34560.
(3) Isocitrate <=> 2-Oxoglutarate. Isocitrate + NADP+ <=> Oxalosuccinate + NADPH + H+ (R01899, EC 1.1.1.42). Catalysed by isocitrate dehydrogenase: ROI_22480. Then: Oxalosuccinate <=> 2-Oxoglutarate + CO2 (R00268, EC 1.1.1.42). Catalysed by isocitrate dehydrogenase: ROI_22480. Alternatively: Isocitrate + NADP+ <=> 2-Oxoglutarate + CO2 + NADPH + H+ (R00267, EC 1.1.1.42). Catalysed by isocitrate dehydrogenase: ROI_22480.

## UDP-MurNAc biosynthesis, Fru-6P => UDP-MurNAc (module M00995, complete in this genome)
(1) D-Fructose 6-phosphate <=> D-Glucosamine 6-phosphate. L-Glutamine + D-Fructose 6-phosphate <=> L-Glutamate + D-Glucosamine 6-phosphate (R00768, EC 2.6.1.16). Catalysed by glutamine---fructose-6-phosphate transaminase (isomerizing): ROI_36100.
(2) D-Glucosamine 6-phosphate <=> alpha-D-Glucosamine 1-phosphate. alpha-D-Glucosamine 1-phosphate <=> D-Glucosamine 6-phosphate (R02060, EC 5.4.2.10). Catalysed by phosphoglucosamine mutase: ROI_04390.
(3) alpha-D-Glucosamine 1-phosphate <=> N-Acetyl-alpha-D-glucosamine 1-phosphate. Acetyl-CoA + alpha-D-Glucosamine 1-phosphate <=> CoA + N-Acetyl-alpha-D-glucosamine 1-phosphate (R05332, EC 2.3.1.157). Catalysed by bifunctional UDP-N-acetylglucosamine pyrophosphorylase / glucosamine-1-phosphate N-acetyltransferase: ROI_15600, ROI_24530.
(4) N-Acetyl-alpha-D-glucosamine 1-phosphate <=> UDP-N-acetyl-alpha-D-glucosamine. UTP + N-Acetyl-alpha-D-glucosamine 1-phosphate <=> Diphosphate + UDP-N-acetyl-alpha-D-glucosamine (R00416, EC 2.7.7.23). Catalysed by UDP-N-acetylglucosamine/UDP-N-acetylgalactosamine diphosphorylase: ROI_41240; bifunctional UDP-N-acetylglucosamine pyrophosphorylase / glucosamine-1-phosphate N-acetyltransferase: ROI_15600, ROI_24530.
(5) UDP-N-acetyl-alpha-D-glucosamine <=> UDP-N-acetyl-3-(1-carboxyvinyl)-D-glucosamine. Phosphoenolpyruvate + UDP-N-acetyl-alpha-D-glucosamine <=> UDP-N-acetyl-3-(1-carboxyvinyl)-D-glucosamine + Orthophosphate (R00660, EC 2.5.1.7). Catalysed by UDP-N-acetylglucosamine 1-carboxyvinyltransferase: ROI_15660.
(6) UDP-N-acetyl-3-(1-carboxyvinyl)-D-glucosamine <=> UDP-N-acetylmuramate. UDP-N-acetylmuramate + NAD+ <=> UDP-N-acetyl-3-(1-carboxyvinyl)-D-glucosamine + NADH + H+ (R03191, EC 1.3.1.98). Catalysed by UDP-N-acetylmuramate dehydrogenase: ROI_30030. Alternatively: UDP-N-acetylmuramate + NADP+ <=> UDP-N-acetyl-3-(1-carboxyvinyl)-D-glucosamine + NADPH + H+ (R03192, EC 1.3.1.98). Catalysed by UDP-N-acetylmuramate dehydrogenase: ROI_30030.

## De novo pyrimidine biosynthesis, glutamine (+ PRPP) => UMP (module M00051, complete in this genome)
(1) L-Glutamine <=> Carbamoyl phosphate. 2 ATP + L-Glutamine + HCO3- + H2O <=> 2 ADP + Orthophosphate + L-Glutamate + Carbamoyl phosphate (R00575, EC 6.3.5.5). Catalysed by carbamoyl-phosphate synthase large subunit: ROI_30610; carbamoyl-phosphate synthase small subunit: ROI_30600.
(2) Carbamoyl phosphate <=> N-Carbamoyl-L-aspartate. Carbamoyl phosphate + L-Aspartate <=> Orthophosphate + N-Carbamoyl-L-aspartate (R01397, EC 2.1.3.2). Catalysed by aspartate carbamoyltransferase catalytic subunit: ROI_28180; aspartate carbamoyltransferase regulatory subunit: ROI_28190.
(3) N-Carbamoyl-L-aspartate <=> (S)-Dihydroorotate. (S)-Dihydroorotate + H2O <=> N-Carbamoyl-L-aspartate (R01993, EC 3.5.2.3). Catalysed by dihydroorotase: ROI_09110.
(4) (S)-Dihydroorotate <=> Orotate. (S)-Dihydroorotate + NAD+ <=> Orotate + H+ + NADH (R01869, EC 1.3.1.14). Catalysed by dihydroorotate dehydrogenase electron transfer subunit: ROI_09120; dihydroorotate dehydrogenase (NAD+) catalytic subunit: ROI_09130.
(5) Orotate + 5-Phospho-alpha-D-ribose 1-diphosphate <=> Orotidine 5'-phosphate. Orotidine 5'-phosphate + Diphosphate <=> Orotate + 5-Phospho-alpha-D-ribose 1-diphosphate (R01870, EC 2.4.2.10). Catalysed by orotate phosphoribosyltransferase: ROI_08780.
(6) Orotidine 5'-phosphate <=> UMP. Orotidine 5'-phosphate <=> UMP + CO2 (R00965, EC 4.1.1.23). Catalysed by orotidine-5'-phosphate decarboxylase: ROI_13830.

## Glucuronate degradation, glucuronate => pyruvate + glyceraldehyde-3P (module M00061, complete in this genome)
(1) D-Glucuronate <=> D-Fructuronate (R01482, EC 5.3.1.12). Catalysed by glucuronate isomerase: ROI_24040.
(2) D-Fructuronate <=> D-Mannonate. D-Mannonate + NAD+ <=> D-Fructuronate + NADH + H+ (R02454, EC 1.1.1.57). Catalysed by fructuronate reductase: ROI_04070.
(3) D-Mannonate <=> 2-Dehydro-3-deoxy-D-gluconate. D-Mannonate <=> 2-Dehydro-3-deoxy-D-gluconate + H2O (R05606, EC 4.2.1.8). Catalysed by mannonate dehydratase: ROI_04010.
(4) 2-Dehydro-3-deoxy-D-gluconate <=> 2-Dehydro-3-deoxy-6-phospho-D-gluconate. ATP + 2-Dehydro-3-deoxy-D-gluconate <=> ADP + 2-Dehydro-3-deoxy-6-phospho-D-gluconate (R01541, EC 2.7.1.45). Catalysed by 2-dehydro-3-deoxygluconokinase: ROI_08940, ROI_08950.
(5) 2-Dehydro-3-deoxy-6-phospho-D-gluconate <=> Pyruvate + D-Glyceraldehyde 3-phosphate. 2-Dehydro-3-deoxy-6-phospho-D-gluconate <=> D-Glyceraldehyde 3-phosphate + Pyruvate (R05605, EC 4.1.2.14). Catalysed by 2-dehydro-3-deoxyphosphogluconate aldolase / (4S)-4-hydroxy-2-oxoglutarate aldolase: ROI_35560.

## NAD biosynthesis, aspartate => quinolinate => NAD (module M00115, complete in this genome)
(1) L-Aspartate <=> Iminoaspartate. L-Aspartate + Oxygen <=> Iminoaspartate + Hydrogen peroxide (R00481, EC 1.4.3.16). Catalysed by L-aspartate oxidase: ROI_23660.
(2) Iminoaspartate <=> Quinolinate. Quinolinate + 2 H2O + Orthophosphate <=> Iminoaspartate + Glycerone phosphate (R04292, EC 2.5.1.72). Catalysed by quinolinate synthase: ROI_23670.
(3) Quinolinate <=> Nicotinate D-ribonucleotide. Nicotinate D-ribonucleotide + Diphosphate + CO2 <=> Quinolinate + 5-Phospho-alpha-D-ribose 1-diphosphate (R03348, EC 2.4.2.19). Catalysed by nicotinate-nucleotide pyrophosphorylase (carboxylating): ROI_23650.
(4) Nicotinate D-ribonucleotide <=> Deamino-NAD+. ATP + Nicotinate D-ribonucleotide <=> Diphosphate + Deamino-NAD+ (R03005, EC 2.7.7.18). Catalysed by nicotinate-nucleotide adenylyltransferase: ROI_23240.
(5) Deamino-NAD+ <=> NAD+. ATP + Deamino-NAD+ + L-Glutamine + H2O <=> AMP + Diphosphate + NAD+ + L-Glutamate (R00257, EC 6.3.5.1). Catalysed by NAD+ synthase (glutamine-hydrolysing): ROI_35460.

## Pentose phosphate pathway, non-oxidative phase, fructose-6P => ribose-5P (module M00007, complete in this genome)
(1) D-Fructose 6-phosphate + D-Glyceraldehyde 3-phosphate <=> D-Erythrose 4-phosphate + D-Xylulose 5-phosphate (R01067, EC 2.2.1.1). Catalysed by transketolase: ROI_39030, ROI_39040, ROI_41370, ROI_41380.
(2) D-Erythrose 4-phosphate + D-Fructose 6-phosphate <=> Sedoheptulose 7-phosphate + D-Glyceraldehyde 3-phosphate. Sedoheptulose 7-phosphate + D-Glyceraldehyde 3-phosphate <=> D-Erythrose 4-phosphate + D-Fructose 6-phosphate (R08575, EC 2.2.1.2). Catalysed by transaldolase: ROI_39020.
(3) Sedoheptulose 7-phosphate + D-Glyceraldehyde 3-phosphate <=> D-Ribose 5-phosphate + D-Xylulose 5-phosphate (R01641, EC 2.2.1.1). Catalysed by transketolase: ROI_39030, ROI_39040, ROI_41370, ROI_41380.
(4) D-Xylulose 5-phosphate <=> D-Ribulose 5-phosphate. D-Ribulose 5-phosphate <=> D-Xylulose 5-phosphate (R01529, EC 5.1.3.1). Catalysed by ribulose-phosphate 3-epimerase: ROI_28050.
(5) D-Ribulose 5-phosphate <=> D-Ribose 5-phosphate. D-Ribose 5-phosphate <=> D-Ribulose 5-phosphate (R01056, EC 5.3.1.6). Catalysed by ribose 5-phosphate isomerase B: ROI_27940.

## Coenzyme A biosynthesis, pantothenate => CoA (module M00120, complete in this genome)
(1) Pantothenate <=> D-4'-Phosphopantothenate. ATP + Pantothenate <=> ADP + D-4'-Phosphopantothenate (R03018, EC 2.7.1.33). Catalysed by type III pantothenate kinase: ROI_05580.
(2) D-4'-Phosphopantothenate <=> (R)-4'-Phosphopantothenoyl-L-cysteine. CTP + D-4'-Phosphopantothenate + L-Cysteine <=> CMP + Diphosphate + (R)-4'-Phosphopantothenoyl-L-cysteine (R04231, EC 6.3.2.5). Catalysed by phosphopantothenoylcysteine decarboxylase / phosphopantothenate---cysteine ligase: ROI_07610.
(3) (R)-4'-Phosphopantothenoyl-L-cysteine <=> Pantetheine 4'-phosphate. (R)-4'-Phosphopantothenoyl-L-cysteine <=> Pantetheine 4'-phosphate + CO2 (R03269, EC 4.1.1.36). Catalysed by phosphopantothenoylcysteine decarboxylase / phosphopantothenate---cysteine ligase: ROI_07610.
(4) Pantetheine 4'-phosphate <=> Dephospho-CoA. ATP + Pantetheine 4'-phosphate <=> Diphosphate + Dephospho-CoA (R03035, EC 2.7.7.3). Catalysed by pantetheine-phosphate adenylyltransferase: ROI_23530.
(5) Dephospho-CoA <=> CoA. ATP + Dephospho-CoA <=> ADP + CoA (R00130, EC 2.7.1.24). Catalysed by dephospho-CoA kinase: ROI_10380.

## Galacturonate degradation, bacteria, galacturonate => pyruvate + glyceraldehyde-3P (module M00631, complete in this genome)
(1) D-Galacturonate <=> D-Tagaturonate (R01983, EC 5.3.1.12). Catalysed by glucuronate isomerase: ROI_24040.
(2) D-Tagaturonate <=> D-Altronate. D-Altronate + NAD+ <=> D-Tagaturonate + NADH + H+ (R02555, EC 1.1.1.58). Catalysed by tagaturonate reductase: ROI_24020.
(3) D-Altronate <=> 2-Dehydro-3-deoxy-D-gluconate. D-Altronate <=> 2-Dehydro-3-deoxy-D-gluconate + H2O (R01540, EC 4.2.1.7). Catalysed by altronate hydrolase: ROI_24010.
(4) 2-Dehydro-3-deoxy-D-gluconate <=> 2-Dehydro-3-deoxy-6-phospho-D-gluconate. Reaction R01541 (ROI_08940, ROI_08950), as in step 4 of module M00061.
(5) 2-Dehydro-3-deoxy-6-phospho-D-gluconate <=> Pyruvate + D-Glyceraldehyde 3-phosphate. Reaction R05605 (ROI_35560), as in step 5 of module M00061.

## C1-unit interconversion, prokaryotes (module M00140, complete in this genome)
(1) Tetrahydrofolate <=> 5,10-Methylenetetrahydrofolate. 5,10-Methylenetetrahydrofolate + Glycine + H2O <=> Tetrahydrofolate + L-Serine (R00945, EC 2.1.2.1). Catalysed by glycine hydroxymethyltransferase: ROI_00800.
(2) 5,10-Methylenetetrahydrofolate <=> 5,10-Methenyltetrahydrofolate. 5,10-Methylenetetrahydrofolate + NADP+ <=> 5,10-Methenyltetrahydrofolate + NADPH (R01220, EC 1.5.1.5). Catalysed by methylenetetrahydrofolate dehydrogenase (NADP+) / methenyltetrahydrofolate cyclohydrolase: ROI_36400.
(3) 5,10-Methenyltetrahydrofolate <=> 10-Formyltetrahydrofolate. 5,10-Methenyltetrahydrofolate + H2O <=> 10-Formyltetrahydrofolate + H+ (R01655, EC 3.5.4.9). Catalysed by methylenetetrahydrofolate dehydrogenase (NADP+) / methenyltetrahydrofolate cyclohydrolase: ROI_36400; methenyltetrahydrofolate cyclohydrolase: ROI_36410.
(4) 10-Formyltetrahydrofolate <=> Tetrahydrofolate. Tetrahydrofolate + Formate + ATP <=> ADP + Orthophosphate + 10-Formyltetrahydrofolate (R00943, EC 6.3.4.3). Catalysed by formate--tetrahydrofolate ligase: ROI_22590.

## Galactose degradation, Leloir pathway, galactose => alpha-D-glucose-1P (module M00632, complete in this genome)
(1) D-Galactose <=> alpha-D-Galactose (R10619, EC 5.1.3.3). Catalysed by aldose 1-epimerase: ROI_34030, ROI_39060.
(2) alpha-D-Galactose <=> alpha-D-Galactose 1-phosphate. ATP + alpha-D-Galactose <=> ADP + alpha-D-Galactose 1-phosphate (R01092, EC 2.7.1.6). Catalysed by galactokinase: ROI_38010.
(3) alpha-D-Galactose 1-phosphate + UDP-glucose <=> UDP-alpha-D-galactose + D-Glucose 1-phosphate. UDP-glucose + alpha-D-Galactose 1-phosphate <=> D-Glucose 1-phosphate + UDP-alpha-D-galactose (R00955, EC 2.7.7.12). Catalysed by UDPglucose--hexose-1-phosphate uridylyltransferase: ROI_38020.
(4) UDP-alpha-D-galactose <=> UDP-glucose. UDP-glucose <=> UDP-alpha-D-galactose (R00291, EC 5.1.3.2). Catalysed by UDP-glucose 4-epimerase: ROI_04580, ROI_04940, ROI_21590.

## Leucine biosynthesis, 2-oxoisovalerate => 2-oxoisocaproate (module M00432, complete in this genome)
(1) 3-Methyl-2-oxobutanoic acid + Acetyl-CoA <=> alpha-Isopropylmalate. alpha-Isopropylmalate + CoA <=> Acetyl-CoA + 3-Methyl-2-oxobutanoic acid + H2O (R01213, EC 2.3.3.13). Catalysed by 2-isopropylmalate synthase: ROI_02210.
(2) alpha-Isopropylmalate => (2R,3S)-3-Isopropylmalate. alpha-Isopropylmalate <=> 2-Isopropylmaleate + H2O (R03968, EC 4.2.1.33). Catalysed by 3-isopropylmalate/(R)-2-methylmalate dehydratase large subunit: ROI_24350; 3-isopropylmalate/(R)-2-methylmalate dehydratase small subunit: ROI_24340. Then: (2R,3S)-3-Isopropylmalate <=> 2-Isopropylmaleate + H2O (R04001, EC 4.2.1.33). Catalysed by 3-isopropylmalate/(R)-2-methylmalate dehydratase large subunit: ROI_24350; 3-isopropylmalate/(R)-2-methylmalate dehydratase small subunit: ROI_24340.
(3) (2R,3S)-3-Isopropylmalate <=> 4-Methyl-2-oxopentanoate. (2R,3S)-3-Isopropylmalate + NAD+ <=> (2S)-2-Isopropyl-3-oxosuccinate + NADH + H+ (R04426, EC 1.1.1.85). Catalysed by 3-isopropylmalate dehydrogenase: ROI_13100. Then: 4-Methyl-2-oxopentanoate + CO2 <=> (2S)-2-Isopropyl-3-oxosuccinate (R01652). Non-enzymatic.

## dTDP-L-Rha biosynthesis, Glc-1P => dTDP-L-Rha (module M00793, complete in this genome)
(1) D-Glucose 1-phosphate <=> dTDP-glucose. dTTP + D-Glucose 1-phosphate <=> Diphosphate + dTDP-glucose (R02328, EC 2.7.7.24). Catalysed by glucose-1-phosphate thymidylyltransferase: ROI_04440.
(2) dTDP-glucose <=> dTDP-4-oxo-6-deoxy-D-glucose. dTDP-glucose <=> dTDP-4-oxo-6-deoxy-D-glucose + H2O (R06513, EC 4.2.1.46). Catalysed by dTDP-glucose 4,6-dehydratase: ROI_04430.
(3) dTDP-4-oxo-6-deoxy-D-glucose <=> dTDP-4-dehydro-beta-L-rhamnose (R06514, EC 5.1.3.13). Catalysed by dTDP-4-dehydrorhamnose 3,5-epimerase: ROI_04450, ROI_07700.
(4) dTDP-4-dehydro-beta-L-rhamnose <=> dTDP-L-rhamnose. dTDP-L-rhamnose + NADP+ <=> dTDP-4-dehydro-beta-L-rhamnose + NADPH + H+ (R02777, EC 1.1.1.133). Catalysed by dTDP-4-dehydrorhamnose reductase: ROI_04410.

## Thiamine salvage pathway, HMP/HET => TMP (module M00899, complete in this genome)
(1) 5-(2-Hydroxyethyl)-4-methylthiazole <=> 4-Methyl-5-(2-phosphooxyethyl)thiazole. ATP + 5-(2-Hydroxyethyl)-4-methylthiazole <=> ADP + 4-Methyl-5-(2-phosphooxyethyl)thiazole (R04448, EC 2.7.1.50). Catalysed by hydroxyethylthiazole kinase: ROI_13860.
(2) New starting compound: 4-Amino-5-hydroxymethyl-2-methylpyrimidine <=> 4-Amino-2-methyl-5-(phosphooxymethyl)pyrimidine. ATP + 4-Amino-5-hydroxymethyl-2-methylpyrimidine <=> ADP + 4-Amino-2-methyl-5-(phosphooxymethyl)pyrimidine (R03471, EC 2.7.1.49). Catalysed by hydroxymethylpyrimidine/phosphomethylpyrimidine kinase: ROI_27090.
(3) 4-Amino-2-methyl-5-(phosphooxymethyl)pyrimidine <=> 4-Amino-5-hydroxymethyl-2-methylpyrimidine diphosphate. ATP + 4-Amino-2-methyl-5-(phosphooxymethyl)pyrimidine <=> ADP + 4-Amino-5-hydroxymethyl-2-methylpyrimidine diphosphate (R04509, EC 2.7.4.7). Catalysed by hydroxymethylpyrimidine/phosphomethylpyrimidine kinase: ROI_27090.
(4) 4-Amino-5-hydroxymethyl-2-methylpyrimidine diphosphate + 4-Methyl-5-(2-phosphooxyethyl)thiazole <=> Thiamin monophosphate. 4-Amino-5-hydroxymethyl-2-methylpyrimidine diphosphate + 4-Methyl-5-(2-phosphooxyethyl)thiazole <=> Diphosphate + Thiamin monophosphate (R03223, EC 2.5.1.3). Catalysed by thiamine-phosphate pyrophosphorylase: ROI_13870, ROI_24880.

## Serine biosynthesis, glycerate-3P => serine (module M00020, complete in this genome)
(1) 3-Phospho-D-glycerate <=> 3-Phosphonooxypyruvate. 3-Phospho-D-glycerate + NAD+ <=> 3-Phosphonooxypyruvate + NADH + H+ (R01513, EC 1.1.1.95). Catalysed by D-3-phosphoglycerate dehydrogenase / 2-oxoglutarate reductase: ROI_13150.
(2) 3-Phosphonooxypyruvate <=> O-Phospho-L-serine. O-Phospho-L-serine + 2-Oxoglutarate <=> 3-Phosphonooxypyruvate + L-Glutamate (R04173, EC 2.6.1.52). Catalysed by phosphoserine aminotransferase: ROI_13140.
(3) O-Phospho-L-serine <=> L-Serine. O-Phospho-L-serine + H2O <=> L-Serine + Orthophosphate (R00582, EC 3.1.3.3). Catalysed by phosphoserine / homoserine phosphotransferase: ROI_10740.

## Glycogen biosynthesis, glucose-1P => glycogen/starch (module M00854, complete in this genome)
(1) D-Glucose 1-phosphate <=> UDP-glucose. Reaction R00289. No gene is listed for this step.
(2) UDP-glucose <=> Amylose. Reaction R00292. No gene is listed for this step.
(3) From the substrate of step 1: D-Glucose 1-phosphate <=> ADP-glucose. ATP + D-Glucose 1-phosphate <=> Diphosphate + ADP-glucose (R00948, EC 2.7.7.27). Catalysed by glucose-1-phosphate adenylyltransferase: ROI_15570, ROI_15580.
(4) ADP-glucose <=> Amylose. ADP-glucose + Amylose <=> ADP + Amylose (R02421, EC 2.4.1.21). Catalysed by starch synthase: ROI_22550, ROI_25000.
(5) Amylose <=> Starch (R02110, EC 2.4.1.18). Catalysed by 1,4-alpha-glucan branching enzyme: ROI_34590.

## Phosphate acetyltransferase-acetate kinase pathway, acetyl-CoA => acetate (module M00579, complete in this genome)
(1) Acetyl-CoA <=> Acetyl phosphate. Acetyl-CoA + Orthophosphate <=> CoA + Acetyl phosphate (R00230, EC 2.3.1.8). Catalysed by phosphate acetyltransferase: ROI_40930.
(2) Acetyl phosphate <=> Acetate. ATP + Acetate <=> ADP + Acetyl phosphate (R00315, EC 2.7.2.1). Catalysed by acetate kinase: ROI_10470.

## Glycogen degradation, glycogen => glucose-6P (module M00855, complete in this genome)
(1) Starch <=> D-Glucose 1-phosphate. Starch + Orthophosphate <=> Amylose + D-Glucose 1-phosphate (R02111, EC 2.4.1.1). Catalysed by glycogen phosphorylase: ROI_00560, ROI_08860; 4-alpha-glucanotransferase: ROI_03490, ROI_26720; pullulanase: ROI_37050.
(2) D-Glucose 1-phosphate <=> D-Glucose 6-phosphate (R08639, EC 5.4.2.2). Catalysed by phosphoglucomutase: ROI_36270.

## GDP-L-Fuc biosynthesis, GDP-Man => GDP-L-Fuc (module M01016, complete in this genome)
(1) GDP-mannose <=> GDP-4-dehydro-6-deoxy-D-mannose. GDP-mannose <=> GDP-4-dehydro-6-deoxy-D-mannose + H2O (R00888, EC 4.2.1.47). Catalysed by GDPmannose 4,6-dehydratase: ROI_08270.
(2) GDP-4-dehydro-6-deoxy-D-mannose <=> GDP-L-fucose. GDP-L-fucose + NADP+ <=> GDP-4-dehydro-6-deoxy-D-mannose + NADPH + H+ (R05692, EC 1.1.1.271). Catalysed by GDP-L-fucose synthase: ROI_08280.

## Histidine biosynthesis, PRPP => histidine (module M00026, partly present)
(1) 5-Phospho-alpha-D-ribose 1-diphosphate <=> 1-(5-Phospho-D-ribosyl)-ATP. 1-(5-Phospho-D-ribosyl)-ATP + Diphosphate <=> ATP + 5-Phospho-alpha-D-ribose 1-diphosphate (R01071, EC 2.4.2.17). Catalysed by ATP phosphoribosyltransferase regulatory subunit: ROI_23430.
(2) 1-(5-Phospho-D-ribosyl)-ATP <=> Phosphoribosyl-AMP. 1-(5-Phospho-D-ribosyl)-ATP + H2O <=> Phosphoribosyl-AMP + Diphosphate (R04035, EC 3.6.1.31). Catalysed by phosphoribosyl-AMP cyclohydrolase / phosphoribosyl-ATP pyrophosphohydrolase: ROI_23380.
(3) Phosphoribosyl-AMP <=> 5-(5-Phospho-D-ribosylaminoformimino)-1-(5-phosphoribosyl)-imidazole-4-carboxamide. Phosphoribosyl-AMP + H2O <=> 5-(5-Phospho-D-ribosylaminoformimino)-1-(5-phosphoribosyl)-imidazole-4-carboxamide (R04037, EC 3.5.4.19). Catalysed by phosphoribosyl-AMP cyclohydrolase / phosphoribosyl-ATP pyrophosphohydrolase: ROI_23380.
(4) 5-(5-Phospho-D-ribosylaminoformimino)-1-(5-phosphoribosyl)-imidazole-4-carboxamide <=> N-(5'-Phospho-D-1'-ribulosylformimino)-5-amino-1-(5''-phospho-D-ribosyl)-4-imidazolecarboxamide (R04640, EC 5.3.1.16). Catalysed by phosphoribosylformimino-5-aminoimidazole carboxamide ribotide isomerase: ROI_12940.
(5) N-(5'-Phospho-D-1'-ribulosylformimino)-5-amino-1-(5''-phospho-D-ribosyl)-4-imidazolecarboxamide <=> D-erythro-1-(Imidazol-4-yl)glycerol 3-phosphate. N-(5'-Phospho-D-1'-ribulosylformimino)-5-amino-1-(5''-phospho-D-ribosyl)-4-imidazolecarboxamide + L-Glutamine <=> D-erythro-1-(Imidazol-4-yl)glycerol 3-phosphate + 1-(5'-Phosphoribosyl)-5-amino-4-imidazolecarboxamide + L-Glutamate (R04558, EC 4.3.2.10). Catalysed by imidazole glycerol-phosphate synthase subunit HisF: ROI_10130; imidazole glycerol-phosphate synthase subunit HisH: ROI_10120.
